# Cardiolipin Biosynthesis CL(14:0(3-OH)/10:0/14:0(3-OH)/10:0) (SMP0674929)

Organism: Pseudomonas aeruginosa (strain UCBPP-PA14)
Category: Metabolite Pathway / Metabolic
Propagated by homology from SMP0631236

## Summary
Phospholipids are membrane components in E. coli. The major phospholipids of E. coli are phosphatidylethanolamine, phosphatidylglycerol, and cardiolipin. All phospholipids contain sn-glycerol-3-phosphate esterified with fatty acids at the sn-1 and sn-2 positions. The reaction starts from a glycerone phosphate (dihydroxyacetone phosphate) produced in glycolysis. The glycerone phosphate is transformed into an sn-glycerol 3-phosphate (glycerol 3 phosphate) by NADPH-driven glycerol-3-phosphate dehydrogenase. sn-Glycerol 3-phosphate is transformed to a 1-acyl-sn-glycerol 3-phosphate (lysophosphatidic acid). This can be achieved by an sn-glycerol-3-phosphate acyltransferase that interacts either with a long-chain acyl-CoA or with an acyl-[acp]. The 1-acyl-sn-glycerol 3-phosphate is transformed into a 1,2-diacyl-sn-glycerol 3-phosphate (phosphatidic acid) through a 1-acylglycerol-3-phosphate O-acyltransferase. This compound is then converted into a CPD-diacylglycerol through a CTP phosphatidate cytididyltransferase. CPD-diacylglycerol can be transformed either into an L-1-phosphatidylserine or an L-1-phosphatidylglycerol-phosphate through a phosphatidylserine synthase or a phosphatidylglycerophosphate synthase, respectively. The L-1-phosphatidylserine transforms into L-1-phosphatidylethanolamine through a phosphatidylserine decarboxylase. On the other hand, L-1-phosphatidylglycerol-phosphate gets transformed into an L-1-phosphatidyl-glycerol through a phosphatidylglycerophosphatase. These 2 products combine to produce a cardiolipin and an ethanolamine. The L-1 phosphatidyl-glycerol can also interact with cardiolipin synthase resulting in a glycerol and a cardiolipin.